Cardiolipin Biosynthesis CL(a-13:0/i-21:0/i-14:0/i-21:0)[rac] (SMP0482287)

Organism: Homo sapiens
Category: Metabolite Pathway / Metabolic

Summary:
Cardiolipin (CL) is an important component of the inner mitochondrial membrane where it constitutes about 20% of the total lipid composition. It is essential for the optimal function of numerous enzymes that are involved in mitochondrial energy metabolism (Wikipedia). Cardiolipin biosynthesis occurs mainly in the mitochondria, but there also exists an alternative synthesis route for CDP-diacylglycerol that takes place in the endoplasmic reticulum. This second route may supplement this pathway. All membrane-localized enzymes are coloured dark green in the image. First, dihydroxyacetone phosphate (or glycerone phosphate) from glycolysis is used by the cytosolic enzyme glycerol-3-phosphate dehydrogenase [NAD(+)] to synthesize sn-glycerol 3-phosphate. Second, the mitochondrial outer membrane enzyme glycerol-3-phosphate acyltransferase esterifies an acyl-group to the sn-1 position of sn-glycerol 3-phosphate to form 1-acyl-sn-glycerol 3-phosphate (lysophosphatidic acid or LPA). Third, the enzyme 1-acyl-sn-glycerol-3-phosphate acyltransferase converts LPA into phosphatidic acid (PA or 1,2-diacyl-sn-glycerol 3-phosphate) by esterifying an acyl-group to the sn-2 position of the glycerol backbone. PA is then transferred to the inner mitochondrial membrane to continue cardiolipin synthesis. Fourth, magnesium-dependent phosphatidate cytidylyltransferase catalyzes the conversion of PA into CDP-diacylglycerol. Fifth, CDP-diacylglycerol--glycerol-3-phosphate 3-phosphatidyltransferase synthesizes phosphatidylglycerophosphate (PGP). Sixth, phosphatidylglycerophosphatase and protein-tyrosine phosphatase dephosphorylates PGP to form phosphatidylglycerol (PG). Last, cardiolipin synthase catalyzes the synthesis of cardiolipin by transferring a phosphatidyl group from a second CDP-diacylglycerol to PG. It requires a divalent metal cation cofactor.

Reactions among these elements:
1. Dihydroxyacetone phosphate + NADH => Glycerol 3-phosphate + NAD; catalysed by Glycerol-3-phosphate dehydrogenase [NAD(+)], cytoplasmic (GPD1)
2. Anteisotridecanoyl-CoA + Glycerol 3-phosphate => Coenzyme A + LysoPA(a-13:0/0:0); catalysed by Glycerol-3-phosphate acyltransferase (GPAM)
3. LysoPA(a-13:0/0:0) + Isoheneicosanoyl-CoA => PA(a-13:0/i-21:0) + Coenzyme A; catalysed by 1-Acyl-sn-glycerol-3-phosphate acyltransferase epsilon (AGPAT5)
4. Cytidine triphosphate + PA(a-13:0/i-21:0) => Pyrophosphate + CDP-DG(a-13:0/i-21:0); catalysed by Phosphatidate cytidylyltransferase 2 (CDS2)
5. CDP-DG(a-13:0/i-21:0) + Glycerol 3-phosphate => PGP(a-13:0/i-21:0) + Cytidine monophosphate; catalysed by CDP-diacylglycerol--glycerol-3-phosphate 3-phosphatidyltransferase, mitochondrial (PGS1)

Proteins:
Glycerol-3-phosphate dehydrogenase [NAD(+)], cytoplasmic (GPD1, P21695); 1-Acyl-sn-glycerol-3-phosphate acyltransferase epsilon (AGPAT5, Q9NUQ2); Phosphatidate cytidylyltransferase 2 (CDS2, O95674); CDP-diacylglycerol--glycerol-3-phosphate 3-phosphatidyltransferase, mitochondrial (PGS1, Q32NB8); Phosphatidylglycerophosphatase and protein-tyrosine phosphatase 1 (PTPMT1, Q8WUK0); Cardiolipin synthase (CRLS1, Q9UJA2); Glycerol-3-phosphate acyltransferase

Genes in the diagram:
GPAM

Metabolites:
Anteisotridecanoyl-CoA; CDP-DG(a-13:0/i-21:0); CDP-DG(i-14:0/i-21:0); Coenzyme A; Cytidine monophosphate; Cytidine triphosphate; Dihydroxyacetone phosphate; Glycerol 3-phosphate; Hydrogen Ion; Isoheneicosanoyl-CoA; LysoPA(a-13:0/0:0); NAD; NADH; PA(a-13:0/i-21:0); PG(16:0/16:0); PGP(a-13:0/i-21:0); Phosphate; Pyrophosphate; Water

References:
PMID 16678169, PMID 21173190, PMID 22409430, PMID 16460752, PMID 18238778, PMID 24549054, PMID 7772607, PMID 14702039, PMID 17974005